One subsystem of Path2Models BMID000000140259, a genome-scale metabolic model of Bacillus amyloliquefaciens LL3: 3 reactions and 4 genes.
The model assigns no subsystems; reactions are grouped by the KEGG pathway of their KEGG reaction, so a group may be only a fragment of its pathway. Arrows are two-way because the pipeline did not curate directions.

- chorismate(2-) <=> isochorismate(2-) in the intracellular. chorismate hydroxymutase (EC 5.4.4.2, 5.4.99.6), encoded by LL3_03159 or LL3_03268. KEGG R01717.
- H2O + isochorismate(2-) <=> 2,3-dihydroxy-2,3-dihydrobenzoate + pyruvate in the intracellular. Isochorismate pyruvate-hydrolase (EC 3.3.2.1), encoded by LL3_03266. KEGG R03037.
- H(+) + NADH(2-) + 2,3-dihydroxybenzoate <=> 2,3-dihydroxy-2,3-dihydrobenzoate + NAD(+) in the intracellular. 2,3-dihydro-2,3-dihydroxybenzoate:NAD+ oxidoreductase (EC 1.3.1.28), encoded by LL3_03269. KEGG R01505.

Subsystem: Biosynthesis of siderophore group nonribosomal peptides